Ribosome - Tardiphaga sp. vice278
KEGG pathway tarc03010
Organism: Tardiphaga sp. vice278 (Prokaryotes > Bacteria > Alphaproteobacteria > Tardiphaga)
The steps and any description are KEGG's general ones. This genome's genes are matched to them by orthology.
Only part of this genome's gene assignments is listed here.
Class: Genetic Information Processing > Translation

Genes
- rplK (FNL53_18070): large subunit ribosomal protein L11 [K02867]
- rplN (FNL53_17915): large subunit ribosomal protein L14 [K02874]
- rplP (FNL53_17930): large subunit ribosomal protein L16 [K02878]
- FNL53_22765: 50S ribosomal protein L31 [K02909]
- rpmG (FNL53_17225): large subunit ribosomal protein L33 [K02913]
- rpsN (FNL53_17900): small subunit ribosomal protein S14 [K02954]
- rpsS (FNL53_17945): small subunit ribosomal protein S19 [K02965]
- rpsG (FNL53_17985): small subunit ribosomal protein S7 [K02992]
- rpsH (FNL53_17895): small subunit ribosomal protein S8 [K02994]
- rpsI (FNL53_13650): small subunit ribosomal protein S9 [K02996]
